AGORA2 Bacteroides pyogenes JCM 6292: Vitamin B6 metabolism
Organism: Bacteroides pyogenes JCM 6292
8 reactions and 5 genes.

1. 4-Hydroxy-L-threonine synthase (4HTHRS), EC 4.2.3.1
   H2O + O-Phospho-4-hydroxy-L-threonine => 4-Hydroxy-L-threonine + phosphate  (cytosol)
   Genes: JCM6292_RS06495
   MetaNetX MNXR239

2. Erythrose 4-phosphate dehydrogenase (E4PD), EC 1.2.1.72
   D-Erythrose 4-phosphate + H2O + NAD+ <=> 4-Phospho-D-erythronate + 2 H+ + NADH  (cytosol)
   Genes: JCM6292_RS03455
   MetaNetX MNXR1822

3. pyridoxine 5-phosphate synthase (PDX5PSYN), EC 2.6.99.2
   3-Amino-2-oxopropyl phosphate + 1-deoxy-D-xylulose 5-phosphate => 2 H2O + H+ + Pyridoxine 5-phosphate + phosphate  (cytosol)
   Genes: JCM6292_RS09085
   MetaNetX MNXR8716

4. Pyridoxine 5-Phosphate Oxidase (PDX5PO), EC 1.4.3.5
   O2 + Pyridoxine 5-phosphate => Hydrogen peroxide + Pyridoxal 5-phosphate  (cytosol)
   Genes: JCM6292_RS02650
   MetaNetX MNXR4138

5. pyridoxine 5-phosphate oxidase (anaerboic (PDX5PO2), EC 1.4.3.5
   NAD+ + Pyridoxine 5-phosphate => H+ + NADH + Pyridoxal 5-phosphate  (cytosol)

6. NAD-dependent threonine 4-phosphate dehydrogenase (PHTHRDH), EC 1.1.1.262
   NAD+ + O-Phospho-4-hydroxy-L-threonine <=> 2-Amino-3-oxo-4-phosphonooxybutyrate + H+ + NADH  (cytosol)
   Genes: JCM6292_RS13060
   MetaNetX MNXR85368

7. Pyridoxamine 5-Phosphate Oxidase (PYAM5POr), EC 1.4.3.5
   H2O + O2 + Pyridoxamine 5-phosphate => Hydrogen peroxide + Ammonium + Pyridoxal 5-phosphate  (cytosol)
   Genes: JCM6292_RS02650
   MetaNetX MNXR84084

8. Pyridoxal Kinase (PYDXK), EC 2.7.1.35
   ATP + Pyridoxal => ADP + H+ + Pyridoxal 5-phosphate  (cytosol)
   Rhea 10227; KEGG R00174; MetaNetX MNXR103361

Genes: JCM6292_RS06495, JCM6292_RS03455, JCM6292_RS02650, JCM6292_RS09085, JCM6292_RS13060